P_copri_DSM18205 (cumbof/muODE): PWY-8189
Organism: an organism or community that the file does not name
4 reactions and 1 gene.

1. L-Alanine:2-oxoglutarate aminotransferase (rxn00191_c0), EC 2.6.1.2
   2-Oxoglutarate + L-Alanine ⇌ Pyruvate + L-Glutamate  (cytosol)
   Genes: NZ_GG662013_1_126
   KEGG R00258; MetaNetX MNXR95698

2. pyruvate ferredoxin oxidoreductase (rxn05938_c0), EC 1.2.7.1
   H+ + CO2 + Acetyl-CoA + 2 Reducedferredoxin ⇌ Pyruvate + CoA + 2 Oxidizedferredoxin  (cytosol)

3. PDH2 (rxn10951_c0), EC 1.2.7.1
   2 H+ + Pyruvate + FMN + CoA → CO2 + Acetyl-CoA + FMNH2  (cytosol)

4. 2-oxobutanoate:ferredoxin 2-oxidoreductase (CoA-propionylating) (rxn05940_c0), EC 1.2.7.1
   CoA + 2-Oxobutyrate + 2 Oxidizedferredoxin → H+ + CO2 + Propionyl-CoA + 2 Reducedferredoxin  (cytosol)